Phosphatidylcholine Biosynthesis PC(14:0/16:1(9Z)) (SMP0014220, PW015090)

Organism: Homo sapiens
Category: Metabolite Pathway / Metabolic

Description:
Phosphatidylcholines (PC) are a class of phospholipids that incorporate a phosphocholine headgroup into a diacylglycerol backbone. They are the most abundant phospholipid in eukaryotic cell membranes and has both structural and signalling roles. In eukaryotes, there exist two phosphatidylcholine biosynthesis pathways: the Kennedy pathway and the methylation pathway. The Kennedy pathway begins with the direct phosphorylation of free choline into phosphocholine followed by conversion into CDP-choline and subsequently phosphatidylcholine. It is the major synthesis route in animals. The methylation pathway involves the 3 successive methylations of phosphatidylethanolamine to form phosphatidylcholine. The first reaction of the Kennedy pathway involves the cytosol-localized enzyme choline/ethanolamine kinase catalyzing the conversion of choline into phosphocholine. Second, choline-phosphate cytidylyltransferase, localized to the endoplasmic reticulum membrane, catalyzes the conversion of phosphocholine to CDP-choline. Last, choline/ethanolaminephosphotransferase catalyzes phosphatidylcholine biosynthesis from CDP-choline. It requires either magnesium or manganese ions as cofactors. A parallel Kennedy pathway forms phosphatidylethanolamine from ethanolamine - the only difference being a different enzyme, ethanolamine-phosphate cytidylyltransferase, catalyzing the second step. Phosphatidylethanolamine is also synthesized from phosphatidylserine in the mitochondrial membrane by phosphatidylserine decarboxylase. Phosphatidylethanolamine funnels into the methylation pathway in which phosphatidylethanolamine N-methyltransferase (PEMT) then catalyzes three sequential N-methylation steps to convert phosphatidylethanolamine to phosphatidylcholine. PEMT uses S-adenosyl-L-methionine as a methyl donor.

Reactions and transport:
1. Ethanolamine + Adenosine triphosphate => Adenosine diphosphate + Hydrogen Ion + O-Phosphoethanolamine; catalysed by Choline kinase alpha (CHKA); EC 2.7.1.82
2. Cytidine triphosphate + O-Phosphoethanolamine => CDP-Ethanolamine + Pyrophosphate; catalysed by Ethanolamine-phosphate cytidylyltransferase (PCYT2); EC 2.7.7.14
3. CDP-Ethanolamine + DG(14:0/16:1(9Z)/0:0) => Cytidine monophosphate + PE(14:0/16:1(9Z)); catalysed by Choline/ethanolaminephosphotransferase 1 (CEPT1)
4. PE(14:0/16:1(9Z)) + S-Adenosylmethionine => S-Adenosylhomocysteine + PE-NMe(14:0/16:1(9Z)); catalysed by Phosphatidylethanolamine N-methyltransferase (PEMT)
5. PE-NMe(14:0/16:1(9Z)) + S-Adenosylmethionine => S-Adenosylhomocysteine + PE-NMe2(14:0/16:1(9Z)); catalysed by Phosphatidylethanolamine N-methyltransferase (PEMT); EC 2.1.1.71
6. PE-NMe2(14:0/16:1(9Z)) + S-Adenosylmethionine => S-Adenosylhomocysteine + PC(14:0/16:1(9Z)); catalysed by Phosphatidylethanolamine N-methyltransferase (PEMT); EC 2.1.1.71
7. Choline + Adenosine triphosphate => Adenosine diphosphate + Phosphorylcholine; catalysed by Choline kinase alpha (CHKA)
8. Cytidine triphosphate + Phosphorylcholine => CDP-Choline + Pyrophosphate; catalysed by Choline-phosphate cytidylyltransferase A (PCYT1A); EC 2.7.7.15
9. CDP-Choline + DG(14:0/16:1(9Z)/0:0) => Cytidine monophosphate + Hydrogen Ion + PC(14:0/16:1(9Z)); catalysed by Choline/ethanolaminephosphotransferase 1 (CEPT1)
10. PS(14:0/16:1(9Z)) => PE(14:0/16:1(9Z)) + Carbon dioxide; catalysed by Phosphatidylserine decarboxylase proenzyme (PISD)

Proteins:
Phosphatidylethanolamine N-methyltransferase (PEMT, Q9UBM1); Phosphatidylserine decarboxylase proenzyme (PISD, Q9UG56); Ethanolamine-phosphate cytidylyltransferase (PCYT2, Q99447); Choline/ethanolaminephosphotransferase 1 (CEPT1, Q9Y6K0); Choline kinase alpha (CHKA, P35790); Choline-phosphate cytidylyltransferase A (PCYT1A, P49585)

Metabolites:
Adenosine diphosphate; Adenosine triphosphate; CDP-Choline; CDP-Ethanolamine; Carbon dioxide; Choline; Cytidine monophosphate; Cytidine triphosphate; DG(14:0/16:1(9Z)/0:0); Ethanolamine; Hydrogen Ion; O-Phosphoethanolamine; PC(14:0/16:1(9Z)); PE(14:0/16:1(9Z)); PE-NMe(14:0/16:1(9Z)); PE-NMe2(14:0/16:1(9Z)); PS(14:0/16:1(9Z)); Phosphorylcholine; Pyrophosphate; S-Adenosylhomocysteine; S-Adenosylmethionine

References:
PMID 19915674, PMID 22791820, PMID 10893425, PMID 24387990, PMID 24387991, PMID 7918629, PMID 9083101, PMID 14702039